One subsystem of AGORA2 Paenisporosarcina sp HGH0030, a genome-scale metabolic model of Paenisporosarcina sp HGH0030, version 2.01: 21 reactions and 18 genes.
Reactions are grouped by the subsystem they have in other AGORA2 strains.

1. aconitase (half-reaction A, Citrate hydro-lyase), EC 4.2.1.3
   Citrate <-> cis-Aconitate + H2O  (cytoplasm)
   Genes: HMPREF1210_RS03325 and unknown gene

2. aconitase (half-reaction B, Isocitrate hydro-lyase), EC 4.2.1.3
   cis-Aconitate + H2O <-> Isocitrate  (cytoplasm)
   Genes: unknown gene and HMPREF1210_RS03325

3. Isocitrate lyase, EC 4.1.3.1
   Isocitrate -> glyoxylate + Succinate  (cytoplasm)
   Genes: HMPREF1210_RS10165

4. succinate dehydrogenase, EC 1.3.5.2
   FAD + Succinate <-> FADH2 + Fumarate  (cytoplasm)
   Genes: HMPREF1210_RS01100 and HMPREF1210_RS01105 and HMPREF1210_RS01110

5. fumarate reductase, EC 1.3.99.1
   Fumarate + Menaquinol 8 -> Menaquinone 8 + Succinate  (cytoplasm)
   Genes: HMPREF1210_RS01105 or unknown genes and HMPREF1210_RS01100 and unknown gene) or (HMPREF1210_RS01105 and HMPREF1210_RS01110)

6. Malate dehydrogenase (menaquinone 8 as acceptor), EC 1.1.5.4
   L-malate + Menaquinone 8 -> Menaquinol 8 + Oxaloacetate  (cytoplasm)
   Genes: HMPREF1210_RS11650

7. Malate Dehydrogenase, EC 1.1.1.299, 1.1.1.37
   L-malate + NAD+ <-> H+ + NADH + Oxaloacetate  (cytoplasm)
   Genes: HMPREF1210_RS00840

8. Oxaloacetate synthase, reversible, EC 2.3.3.1, 2.3.3.3, 4.1.3.7
   Citrate + CoA + H+ <-> Acetyl-CoA + H2O + Oxaloacetate  (cytoplasm)
   Genes: HMPREF1210_RS14725 or HMPREF1210_RS00830

9. phosphoenolpyruvate carboxykinase, EC 4.1.1.49
   ATP + Oxaloacetate <-> ADP + CO2 + Phosphoenolpyruvate  (cytoplasm)
   Genes: HMPREF1210_RS00170

10. succinate dehydrogenase (irreversible), EC 1.3.5.2
   Ubiquinone-8 + Succinate -> Fumarate + Ubiquinol-8  (cytoplasm)
   Genes: HMPREF1210_RS01105 or (unknown gene and HMPREF1210_RS01100 and unknown genes or (HMPREF1210_RS01105 and HMPREF1210_RS01110)

11. fumarate reductase, EC 1.3.99.1
   2-Demethylmenaquinol 8 + Fumarate -> 2-Demethylmenaquinone 8 + Succinate  (cytoplasm)
   Genes: HMPREF1210_RS01105 or unknown genes and HMPREF1210_RS01100) or (HMPREF1210_RS01110 and HMPREF1210_RS01105)

12. succinyl-CoA synthetase (ADP-forming), EC 6.2.1.5
   ATP + CoA + Succinate <-> ADP + phosphate + Succinyl-CoA  (cytoplasm)
   Genes: HMPREF1210_RS05820 and HMPREF1210_RS05825

13. 2-oxoglutarate synthase (rev), EC 1.2.7.3
   CO2 + Reduced ferredoxin + Succinyl-CoA <-> 2-Oxoglutarate + CoA + Oxidized ferredoxin + H+  (cytoplasm)
   Genes: HMPREF1210_RS05185 or HMPREF1210_RS05180

14. 2-oxoglutarate dehydrogenase, EC 1.2.4.2
   2-Oxoglutarate + H+ + Thiamine diphosphate -> 3-Carboxy-1-hydroxypropyl-ThPP + CO2  (cytoplasm)
   Genes: HMPREF1210_RS03930

15. 3-Carboxy-1-hydroxypropyl-ThPP:lipoamide, EC 1.2.4.2
   3-Carboxy-1-hydroxypropyl-ThPP + lipoamide <-> S-Succinyldihydrolipoamide + Thiamine diphosphate  (cytoplasm)
   Genes: HMPREF1210_RS03930

16. succinyl-CoA:enzyme N6-(dihydrolipoyl)lysine S-succinyltransferase, irreversible
   dihydrolipoamide + Succinyl-CoA -> S-Succinyldihydrolipoamide + CoA  (cytoplasm)
   Genes: HMPREF1210_RS03925

17. fumarate reductase, EC 1.3.99.1
   Fumarate + Ubiquinol-8 -> Ubiquinone-8 + Succinate  (cytoplasm)

18. Fumarase, EC 4.2.1.2
   Fumarate + H2O <-> L-malate  (cytoplasm)
   Genes: HMPREF1210_RS13500 or HMPREF1210_RS09895

19. (S)-Malate:FAD oxidoreductase, irreversible
   FAD + L-malate -> FADH2 + Oxaloacetate  (cytoplasm)
   Genes: HMPREF1210_RS11650

20. Malate dehydrogenase (ubiquinone 8 as acceptor), EC 1.1.5.4
   L-malate + Ubiquinone-8 -> Oxaloacetate + Ubiquinol-8  (cytoplasm)
   Genes: HMPREF1210_RS11650

21. succinate dehyrdogenase, EC 1.3.99.1
   FADH2 + Ubiquinone-8 <-> FAD + Ubiquinol-8  (cytoplasm)
   Genes: (HMPREF1210_RS01110 and HMPREF1210_RS01105) or HMPREF1210_RS01100

Genes: HMPREF1210_RS03930, HMPREF1210_RS03325, HMPREF1210_RS01105, HMPREF1210_RS01100, HMPREF1210_RS01110, HMPREF1210_RS13500, HMPREF1210_RS09895, HMPREF1210_RS10165, HMPREF1210_RS11650, HMPREF1210_RS00840, HMPREF1210_RS14725, HMPREF1210_RS00830, HMPREF1210_RS05185, HMPREF1210_RS05180, HMPREF1210_RS00170, HMPREF1210_RS05820, HMPREF1210_RS05825, HMPREF1210_RS03925

Subsystem: Citric acid cycle